# Cardiolipin Biosynthesis CL(i-14:0/i-15:0/i-14:0/i-12:0) (SMP0062769, PW063724)

Organism: Homo sapiens
Category: Disease

## Description
Cardiolipin (CL) is an important component of the inner mitochondrial membrane where it constitutes about 20% of the total lipid composition. It is essential for the optimal function of numerous enzymes that are involved in mitochondrial energy metabolism. (Wikipedia) Cardiolipin biosynthesis occurs mainly in the mitochondria, but there also exists an alternative synthesis route for CDP-diacylglycerol that takes place in the endoplasmic reticulum. This second route may supplement this pathway. All membrane-localized enzymes are coloured dark green in the image. First, dihydroxyacetone phosphate (or glycerone phosphate) from glycolysis is used by the cytosolic enzyme glycerol-3-phosphate dehydrogenase [NAD(+)] to synthesize sn-glycerol 3-phosphate. Second, the mitochondrial outer membrane enzyme glycerol-3-phosphate acyltransferase esterifies an acyl-group to the sn-1 position of sn-glycerol 3-phosphate to form 1-acyl-sn-glycerol 3-phosphate (lysophosphatidic acid or LPA). Third, the enzyme 1-acyl-sn-glycerol-3-phosphate acyltransferase converts LPA into phosphatidic acid (PA or 1,2-diacyl-sn-glycerol 3-phosphate) by esterifying an acyl-group to the sn-2 position of the glycerol backbone. PA is then transferred to the inner mitochondrial membrane to continue cardiolipin synthesis. Fourth, magnesium-dependent phosphatidate cytidylyltransferase catalyzes the conversion of PA into CDP-diacylglycerol. Fifth, CDP-diacylglycerol--glycerol-3-phosphate 3-phosphatidyltransferase synthesizes phosphatidylglycerophosphate (PGP). Sixth, phosphatidylglycerophosphatase and protein-tyrosine phosphatase dephosphorylates PGP to form phosphatidylglycerol (PG). Last, cardiolipin synthase catalyzes the synthesis of cardiolipin by transferring a phosphatidyl group from a second CDP-diacylglycerol to PG. It requires a divalent metal cation cofactor. Newly synthesized cardiolipins undergo remodeling, a process carried out by the enzyme tafazzin. A mutated tafazzin gene disrupts this post-synthetic remodeling and causes Barth syndrome (BTHS), an X-linked human disease (PMID: 16973164). BTHS patients seem to lack acyl specificity and consequently, many potential cardiolipin species can exist (PMID: 16226238).

## Proteins
Phosphatidate cytidylyltransferase 2 (CDS2, O95674); Cardiolipin synthase (CRLS1, Q9UJA2); CDP-diacylglycerol--glycerol-3-phosphate 3-phosphatidyltransferase, mitochondrial (PGS1, Q32NB8); Glycerol-3-phosphate acyltransferase 1, mitochondrial (GPAM, Q9HCL2); Glycerol-3-phosphate dehydrogenase [NAD(+)], cytoplasmic (GPD1, P21695); Phosphatidylglycerophosphatase and protein-tyrosine phosphatase 1 (PTPMT1, Q8WUK0); 1-acyl-sn-glycerol-3-phosphate acyltransferase epsilon (AGPAT5, Q9NUQ2)

## Metabolites
CDP-DG(i-14:0/i-12:0); CDP-DG(i-14:0/i-15:0); CL(i-14:0/i-15:0/i-14:0/i-12:0); Coenzyme A; Cytidine monophosphate; Cytidine triphosphate; Dihydroxyacetone phosphate; Glycerol 3-phosphate; Hydrogen Ion; Isopentadecanoyl-CoA; Isotetradecanoyl-CoA; LPA(i-14:0/0:0); NAD; NADH; PA(i-14:0/i-15:0); PG(i-14:0/i-15:0); PGP(i-14:0/i-15:0); Phosphate; Pyrophosphate; Water

## Reactions and transport
1. NADH + Dihydroxyacetone phosphate + Hydrogen Ion => NAD + Glycerol 3-phosphate; catalyst: Glycerol-3-phosphate dehydrogenase [NAD(+)], cytoplasmic (GPD1)
2. Isotetradecanoyl-CoA + Glycerol 3-phosphate => Coenzyme A + LPA(i-14:0/0:0); catalyst: Glycerol-3-phosphate acyltransferase 1, mitochondrial (GPAM)
3. LPA(i-14:0/0:0) + Isopentadecanoyl-CoA => Coenzyme A + PA(i-14:0/i-15:0); catalyst: 1-acyl-sn-glycerol-3-phosphate acyltransferase epsilon (AGPAT5)
4. Cytidine triphosphate + PA(i-14:0/i-15:0) => CDP-DG(i-14:0/i-15:0) + Pyrophosphate; catalyst: Phosphatidate cytidylyltransferase 2 (CDS2); EC 2.7.7.41
5. CDP-DG(i-14:0/i-15:0) + Glycerol 3-phosphate => PGP(i-14:0/i-15:0) + Cytidine monophosphate; catalyst: CDP-diacylglycerol--glycerol-3-phosphate 3-phosphatidyltransferase, mitochondrial (PGS1); EC 2.7.8.5
6. PGP(i-14:0/i-15:0) + Water => PG(i-14:0/i-15:0) + Phosphate; catalyst: Phosphatidylglycerophosphatase and protein-tyrosine phosphatase 1 (PTPMT1)
7. PG(i-14:0/i-15:0) + CDP-DG(i-14:0/i-12:0) => Cytidine monophosphate + CL(i-14:0/i-15:0/i-14:0/i-12:0); catalyst: Cardiolipin synthase (CRLS1)

## Linked pathways
Glycolysis via Dihydroxyacetone phosphate

## References
PMID 16678169, PMID 21173190, PMID 22409430, PMID 18238778, PMID 16460752, PMID 24549054, PMID 7772607, PMID 14702039, PMID 17974005